Cardiolipin Biosynthesis CL(10:0/10:0/i-20:0/22:0) (SMP0175843, PW177535)

Organism: Homo sapiens
Category: Metabolite Pathway / Metabolic

Summary
Cardiolipin (CL) is an important component of the inner mitochondrial membrane where it constitutes about 20% of the total lipid composition. It is essential for the optimal function of numerous enzymes that are involved in mitochondrial energy metabolism (Wikipedia). Cardiolipin biosynthesis occurs mainly in the mitochondria, but there also exists an alternative synthesis route for CDP-diacylglycerol that takes place in the endoplasmic reticulum. This second route may supplement this pathway. All membrane-localized enzymes are coloured dark green in the image. First, dihydroxyacetone phosphate (or glycerone phosphate) from glycolysis is used by the cytosolic enzyme glycerol-3-phosphate dehydrogenase [NAD(+)] to synthesize sn-glycerol 3-phosphate. Second, the mitochondrial outer membrane enzyme glycerol-3-phosphate acyltransferase esterifies an acyl-group to the sn-1 position of sn-glycerol 3-phosphate to form 1-acyl-sn-glycerol 3-phosphate (lysophosphatidic acid or LPA). Third, the enzyme 1-acyl-sn-glycerol-3-phosphate acyltransferase converts LPA into phosphatidic acid (PA or 1,2-diacyl-sn-glycerol 3-phosphate) by esterifying an acyl-group to the sn-2 position of the glycerol backbone. PA is then transferred to the inner mitochondrial membrane to continue cardiolipin synthesis. Fourth, magnesium-dependent phosphatidate cytidylyltransferase catalyzes the conversion of PA into CDP-diacylglycerol. Fifth, CDP-diacylglycerol--glycerol-3-phosphate 3-phosphatidyltransferase synthesizes phosphatidylglycerophosphate (PGP). Sixth, phosphatidylglycerophosphatase and protein-tyrosine phosphatase dephosphorylates PGP to form phosphatidylglycerol (PG). Last, cardiolipin synthase catalyzes the synthesis of cardiolipin by transferring a phosphatidyl group from a second CDP-diacylglycerol to PG. It requires a divalent metal cation cofactor.

References
PMID 16678169, PMID 21173190, PMID 22409430, PMID 16460752, PMID 24549054, PMID 7772607, PMID 14702039, PMID 17974005